Pathway: 2-Oxocarboxylic acid metabolism - Streptomyces pristinaespiralis
KEGG pathway spri01210
Organism: Streptomyces pristinaespiralis (Prokaryotes > Bacteria > Actinomycetota > Streptomyces)
Projected from a reference pathway through KEGG orthologs, so not all of it need apply to this organism.
Class: Pathway map

2-Oxocarboxylic acids, also called 2-oxo acids and alpha-keto acids, are the most elementary set of metabolites that includes pyruvate (2-oxopropanoate), 2-oxobutanoate, oxaloacetate (2-oxosuccinate) and 2-oxoglutarate. This diagram illustrates the architecture of chain extension and modification reaction modules for 2-oxocarboxylic acids. The chain extension module RM001 is a tricarboxylic pathway where acetyl-CoA derived carbon is used to extend the chain length by one. The chain modification modules RM002 (including RM032) and RM033, together with a reductive amination step (RC00006 or RC00036), generate basic and branched-chain amino acids, respectively. The modification module RM030 is used in the biosynthesis of glucosinolates, a class of plant secondary metabolites, for conversion to oxime followed by addition of thio-glucose moiety. Furthermore, the chain extension from 2-oxoadipate to 2-oxosuberate is followed by coenzyme B biosynthesis in methonogenic archaea.

Valine/isoleucine biosynthesis, pyruvate => valine / 2-oxobutanoate => isoleucine (module M00019, complete in this genome)
Step 1: Pyruvate => (S)-2-Acetolactate. (S)-2-Acetolactate + CO2 <=> 2 Pyruvate (R00226, EC 2.2.1.6). Catalysed by acetolactate synthase I/II/III large subunit: SPRI_2358, SPRI_4779, SPRI_6552; acetolactate synthase I/III small subunit: SPRI_2357.
Step 2: (S)-2-Acetolactate <=> 3-Hydroxy-3-methyl-2-oxobutanoic acid (R05071, EC 1.1.1.86). Catalysed by ketol-acid reductoisomerase: SPRI_2356.
Step 3: 3-Hydroxy-3-methyl-2-oxobutanoic acid => (R)-2,3-Dihydroxy-3-methylbutanoate. (R)-2,3-Dihydroxy-3-methylbutanoate + NADP+ <=> 3-Hydroxy-3-methyl-2-oxobutanoic acid + NADPH + H+ (R04440, EC 1.1.1.86). Catalysed by ketol-acid reductoisomerase: SPRI_2356.
- Alternative to steps 2-3: (S)-2-Acetolactate => (R)-2,3-Dihydroxy-3-methylbutanoate. (R)-2,3-Dihydroxy-3-methylbutanoate + NADP+ <=> (S)-2-Acetolactate + NADPH + H+ (R04439, EC 1.1.1.86). Catalysed by ketol-acid reductoisomerase: SPRI_2356.
Step 4: (R)-2,3-Dihydroxy-3-methylbutanoate => 3-Methyl-2-oxobutanoic acid. (R)-2,3-Dihydroxy-3-methylbutanoate <=> 3-Methyl-2-oxobutanoic acid + H2O (R04441, EC 4.2.1.9). Catalysed by dihydroxy-acid dehydratase: SPRI_3376.
Step 5: 3-Methyl-2-oxobutanoic acid <=> L-Valine. L-Valine + 2-Oxoglutarate <=> 3-Methyl-2-oxobutanoic acid + L-Glutamate (R01214, EC 2.6.1.42). Catalysed by branched-chain amino acid aminotransferase: SPRI_2341, SPRI_6019.
Step 6: New starting compound: 2-Oxobutanoate => (S)-2-Aceto-2-hydroxybutanoate. Pyruvate + 2-Oxobutanoate <=> (S)-2-Aceto-2-hydroxybutanoate + CO2 (R08648, EC 2.2.1.6). Catalysed by acetolactate synthase I/II/III large subunit: SPRI_2358, SPRI_4779, SPRI_6552; acetolactate synthase I/III small subunit: SPRI_2357.
Step 7: (S)-2-Aceto-2-hydroxybutanoate <=> (R)-3-Hydroxy-3-methyl-2-oxopentanoate (R05069, EC 1.1.1.86). Catalysed by ketol-acid reductoisomerase: SPRI_2356.
Step 8: (R)-3-Hydroxy-3-methyl-2-oxopentanoate => (R)-2,3-Dihydroxy-3-methylpentanoate. (R)-2,3-Dihydroxy-3-methylpentanoate + NADP+ <=> (R)-3-Hydroxy-3-methyl-2-oxopentanoate + NADPH + H+ (R05068, EC 1.1.1.86). Catalysed by ketol-acid reductoisomerase: SPRI_2356.
Step 9: (R)-2,3-Dihydroxy-3-methylpentanoate => (S)-3-Methyl-2-oxopentanoic acid. (R)-2,3-Dihydroxy-3-methylpentanoate <=> (S)-3-Methyl-2-oxopentanoic acid + H2O (R05070, EC 4.2.1.9). Catalysed by dihydroxy-acid dehydratase: SPRI_3376.
Step 10: (S)-3-Methyl-2-oxopentanoic acid <=> L-Isoleucine. L-Isoleucine + 2-Oxoglutarate <=> (S)-3-Methyl-2-oxopentanoic acid + L-Glutamate (R02199, EC 2.6.1.42). Catalysed by branched-chain amino acid aminotransferase: SPRI_2341, SPRI_6019.

Citrate cycle, first carbon oxidation, oxaloacetate => 2-oxoglutarate (module M00010, complete in this genome)
Step 1: Oxaloacetate + Acetyl-CoA => Citrate. Citrate + CoA <=> Acetyl-CoA + H2O + Oxaloacetate (R00351, EC 2.3.3.1). Catalysed by citrate synthase: SPRI_4216, SPRI_4812.
Step 2: Citrate => Isocitrate. Citrate <=> cis-Aconitate + H2O (R01325, EC 4.2.1.3). Catalysed by aconitate hydratase A / 2-methylisocitrate dehydratase: SPRI_1818. Then: Isocitrate <=> cis-Aconitate + H2O (R01900, EC 4.2.1.3). Catalysed by aconitate hydratase A / 2-methylisocitrate dehydratase: SPRI_1818. Alternatively: Citrate <=> Isocitrate (R01324, EC 4.2.1.3). Catalysed by aconitate hydratase A / 2-methylisocitrate dehydratase: SPRI_1818.
Step 3: Isocitrate => 2-Oxoglutarate. Isocitrate + NADP+ <=> Oxalosuccinate + NADPH + H+ (R01899, EC 1.1.1.42). Catalysed by isocitrate dehydrogenase: SPRI_3067, SPRI_6612. Then: Oxalosuccinate <=> 2-Oxoglutarate + CO2 (R00268, EC 1.1.1.42). Catalysed by isocitrate dehydrogenase: SPRI_3067, SPRI_6612. Alternatively: Isocitrate + NADP+ <=> 2-Oxoglutarate + CO2 + NADPH + H+ (R00267, EC 1.1.1.42). Catalysed by isocitrate dehydrogenase: SPRI_3067, SPRI_6612.

Ornithine biosynthesis, glutamate => ornithine (module M00028, complete in this genome)
Step 1: L-Glutamate => N-Acetyl-L-glutamate. Acetyl-CoA + L-Glutamate <=> CoA + N-Acetyl-L-glutamate (R00259, EC 2.3.1.1). Catalysed by amino-acid N-acetyltransferase: SPRI_3396; glutamate N-acetyltransferase / amino-acid N-acetyltransferase: SPRI_5983; N-acetylglutamate synthase: SPRI_2743.
Step 2: N-Acetyl-L-glutamate => N-Acetyl-L-glutamate 5-phosphate. ATP + N-Acetyl-L-glutamate <=> ADP + N-Acetyl-L-glutamate 5-phosphate (R02649, EC 2.7.2.8). Catalysed by acetylglutamate kinase: SPRI_3642, SPRI_5984.
Step 3: N-Acetyl-L-glutamate 5-phosphate => N-Acetyl-L-glutamate 5-semialdehyde. N-Acetyl-L-glutamate 5-semialdehyde + Orthophosphate + NADP+ <=> N-Acetyl-L-glutamate 5-phosphate + NADPH + H+ (R03443, EC 1.2.1.38). Catalysed by N-acetyl-gamma-glutamyl-phosphate reductase: SPRI_5982.
Step 4: N-Acetyl-L-glutamate 5-semialdehyde => N-Acetylornithine. N-Acetylornithine + 2-Oxoglutarate <=> N-Acetyl-L-glutamate 5-semialdehyde + L-Glutamate (R02283, EC 2.6.1.11). Catalysed by acetylornithine/N-succinyldiaminopimelate aminotransferase: SPRI_5985.
Step 5: N-Acetylornithine => L-Ornithine. N-Acetylornithine + H2O <=> Acetate + L-Ornithine (R00669, EC 3.5.1.16). Catalysed by acetylornithine deacetylase: SPRI_3642. Alternatively: N-Acetylornithine + L-Glutamate <=> L-Ornithine + N-Acetyl-L-glutamate (R02282, EC 2.3.1.35). Catalysed by glutamate N-acetyltransferase / amino-acid N-acetyltransferase: SPRI_5983.

Leucine biosynthesis, 2-oxoisovalerate => 2-oxoisocaproate (module M00432, complete in this genome)
Step 1: 3-Methyl-2-oxobutanoic acid + Acetyl-CoA => alpha-Isopropylmalate. alpha-Isopropylmalate + CoA <=> Acetyl-CoA + 3-Methyl-2-oxobutanoic acid + H2O (R01213, EC 2.3.3.13). Catalysed by 2-isopropylmalate synthase: SPRI_2335, SPRI_4989.
Step 2: alpha-Isopropylmalate => (2R,3S)-3-Isopropylmalate. alpha-Isopropylmalate <=> 2-Isopropylmaleate + H2O (R03968, EC 4.2.1.33). Catalysed by 3-isopropylmalate/(R)-2-methylmalate dehydratase large subunit: SPRI_2306; 3-isopropylmalate/(R)-2-methylmalate dehydratase small subunit: SPRI_2305. Then: (2R,3S)-3-Isopropylmalate <=> 2-Isopropylmaleate + H2O (R04001, EC 4.2.1.33). Catalysed by 3-isopropylmalate/(R)-2-methylmalate dehydratase large subunit: SPRI_2306; 3-isopropylmalate/(R)-2-methylmalate dehydratase small subunit: SPRI_2305.
Step 3: (2R,3S)-3-Isopropylmalate => 4-Methyl-2-oxopentanoate. (2R,3S)-3-Isopropylmalate + NAD+ <=> (2S)-2-Isopropyl-3-oxosuccinate + NADH + H+ (R04426, EC 1.1.1.85). Catalysed by 3-isopropylmalate dehydrogenase: SPRI_0707, SPRI_2342. Then: 4-Methyl-2-oxopentanoate + CO2 <=> (2S)-2-Isopropyl-3-oxosuccinate (R01652). Non-enzymatic.

Ectoine biosynthesis, aspartate => ectoine (module M00033, complete in this genome)
Step 1: L-Aspartate => 4-Phospho-L-aspartate. ATP + L-Aspartate <=> ADP + 4-Phospho-L-aspartate (R00480, EC 2.7.2.4). Catalysed by aspartate kinase: SPRI_3467, SPRI_3562.
Step 2: 4-Phospho-L-aspartate => L-Aspartate 4-semialdehyde. L-Aspartate 4-semialdehyde + Orthophosphate + NADP+ <=> 4-Phospho-L-aspartate + NADPH + H+ (R02291, EC 1.2.1.11). Catalysed by aspartate-semialdehyde dehydrogenase: SPRI_3468, SPRI_3561, SPRI_4875.
Step 3: L-Aspartate 4-semialdehyde => L-2,4-Diaminobutanoate. L-Glutamate + L-Aspartate 4-semialdehyde <=> 2-Oxoglutarate + L-2,4-Diaminobutanoate (R06977, EC 2.6.1.76). Catalysed by diaminobutyrate-2-oxoglutarate transaminase: SPRI_2107, SPRI_5649.
Step 4: L-2,4-Diaminobutanoate => N(gamma)-Acetyldiaminobutyrate. L-2,4-Diaminobutanoate + Acetyl-CoA <=> N(gamma)-Acetyldiaminobutyrate + CoA (R06978, EC 2.3.1.178). Catalysed by L-2,4-diaminobutyric acid acetyltransferase: SPRI_5650.
Step 5: N(gamma)-Acetyldiaminobutyrate => Ectoine. N(gamma)-Acetyldiaminobutyrate <=> H2O + Ectoine (R06979, EC 4.2.1.108). Catalysed by L-ectoine synthase: SPRI_0153, SPRI_0226, SPRI_5648, SPRI_7127, SPRI_7200.

Isoleucine biosynthesis, pyruvate => 2-oxobutanoate (module M00535, partly present)
Step 1: Pyruvate => (R)-2-Methylmalate. Reaction R07399. No gene is listed for this step.
Step 2: (R)-2-Methylmalate => 2-Methylmaleate. (R)-2-Methylmalate <=> 2-Methylmaleate + H2O (R03896, EC 4.2.1.35). Catalysed by 3-isopropylmalate/(R)-2-methylmalate dehydratase large subunit: SPRI_2306; 3-isopropylmalate/(R)-2-methylmalate dehydratase small subunit: SPRI_2305.
Step 3: 2-Methylmaleate => D-erythro-3-Methylmalate. 2-Methylmaleate + H2O <=> D-erythro-3-Methylmalate (R03898, EC 4.2.1.35). Catalysed by 3-isopropylmalate/(R)-2-methylmalate dehydratase large subunit: SPRI_2306; 3-isopropylmalate/(R)-2-methylmalate dehydratase small subunit: SPRI_2305.
Step 4: D-erythro-3-Methylmalate => 2-Oxobutanoate. 2-Oxobutanoate + CO2 + NADH + H+ <=> D-erythro-3-Methylmalate + NAD+ (R00994, EC 1.1.1.85). Catalysed by 3-isopropylmalate dehydrogenase: SPRI_0707, SPRI_2342.

Further reactions
- L-2-Aminoadipate => LysW-gamma-L-alpha-aminoadipate. L-2-Aminoadipate + alpha-Aminoadipate carrier protein LysW + ATP <=> LysW-gamma-L-alpha-aminoadipate + ADP + Orthophosphate (R09775, EC 6.3.2.43). Catalysed by [lysine-biosynthesis-protein LysW]---L-2-aminoadipate ligase: SPRI_3646.
- LysW-gamma-L-alpha-aminoadipyl 6-phosphate => LysW-gamma-L-alpha-aminoadipate 6-semialdehyde. LysW-gamma-L-alpha-aminoadipyl 6-phosphate + NADPH + H+ <=> LysW-gamma-L-alpha-aminoadipate 6-semialdehyde + NADP+ + Orthophosphate (R09777, EC 1.2.1.103). Catalysed by [amino group carrier protein]-6-phospho-L-2-aminoadipate/5-phospho-L-glutamate reductase: SPRI_3643.
- LysW-L-glutamyl 5-phosphate => LysW-L-glutamate 5-semialdehyde. LysW-L-glutamyl 5-phosphate + NADPH + H+ <=> LysW-L-glutamate 5-semialdehyde + NADP+ + Orthophosphate (R10931, EC 1.2.1.106). Catalysed by [amino group carrier protein]-6-phospho-L-2-aminoadipate/5-phospho-L-glutamate reductase: SPRI_3643.
- 2-Oxoglutarate <=> L-Glutamate. L-Alanine + 2-Oxoglutarate <=> Pyruvate + L-Glutamate (R00258, EC 2.6.1.2). Catalysed by alanine-synthesizing transaminase: SPRI_2901.
- Links 2-Oxoglutarate + L-Phenylalanine and L-Glutamate + Phenylpyruvate. L-Phenylalanine + 2-Oxoglutarate <=> Phenylpyruvate + L-Glutamate (R00694, EC 2.6.1.1). Catalysed by aspartate aminotransferase: SPRI_3209.
- Links 2-Oxoglutarate + L-Tyrosine and L-Glutamate + 3-(4-Hydroxyphenyl)pyruvate. L-Tyrosine + 2-Oxoglutarate <=> 3-(4-Hydroxyphenyl)pyruvate + L-Glutamate (R00734, EC 2.6.1.1). Catalysed by aspartate aminotransferase: SPRI_3209.
- 2-Oxoglutarate => Succinyl-CoA. 2 Reduced ferredoxin + Succinyl-CoA + CO2 + 2 H+ <=> 2 Oxidized ferredoxin + 2-Oxoglutarate + CoA (R01197, EC 1.2.7.11, 1.2.7.3). Catalysed by 2-oxoglutarate/2-oxoacid ferredoxin oxidoreductase subunit alpha: SPRI_3244; 2-oxoglutarate/2-oxoacid ferredoxin oxidoreductase subunit beta: SPRI_3245.
- 2-Oxoglutarate => Succinyl-CoA. 2-Oxoglutarate + CoA + NAD+ <=> Succinyl-CoA + CO2 + NADH + H+ (R08549, EC 1.2.1.105). Catalysed by dihydrolipoyl dehydrogenase: SPRI_0819, SPRI_1688, SPRI_5319; multifunctional 2-oxoglutarate metabolism enzyme: SPRI_2599.
- 2-Oxoadipate => Glutaryl-CoA. 2-Oxoadipate + CoA + NAD+ <=> Glutaryl-CoA + CO2 + NADH + H+ (R01933, EC 1.2.1.-). Catalysed by dihydrolipoyl dehydrogenase: SPRI_0819, SPRI_1688, SPRI_5319.
- Pyruvate => Acetyl-CoA. Pyruvate + CoA + NAD+ <=> Acetyl-CoA + CO2 + NADH + H+ (R00209, EC 1.2.1.104). Catalysed by pyruvate dehydrogenase E1 component: SPRI_5102, SPRI_5316; dihydrolipoyl dehydrogenase: SPRI_0819, SPRI_1688, SPRI_5319; pyruvate dehydrogenase E2 component (dihydrolipoyllysine-residue acetyltransferase): SPRI_5318.
- Pyruvate => Acetyl-CoA. 2 Reduced ferredoxin + Acetyl-CoA + CO2 + 2 H+ <=> 2 Oxidized ferredoxin + Pyruvate + CoA (R01196, EC 1.2.7.11). Catalysed by 2-oxoglutarate/2-oxoacid ferredoxin oxidoreductase subunit alpha: SPRI_3244; 2-oxoglutarate/2-oxoacid ferredoxin oxidoreductase subunit beta: SPRI_3245.
- 3-Methyl-2-oxobutanoic acid => 2-Methylpropanoyl-CoA. 3-Methyl-2-oxobutanoic acid + CoA + NAD+ <=> 2-Methylpropanoyl-CoA + CO2 + NADH + H+ (R01210, EC 1.2.1.25). Catalysed by 2-oxoisovalerate dehydrogenase E1 component subunit alpha: SPRI_0191, SPRI_3704, SPRI_3721, SPRI_7162; 2-oxoisovalerate dehydrogenase E1 component subunit beta: SPRI_0190, SPRI_3703, SPRI_3720, SPRI_7163; dihydrolipoyl dehydrogenase: SPRI_0819, SPRI_1688, SPRI_5319; 2-oxoisovalerate dehydrogenase E2 component (dihydrolipoyl transacylase): SPRI_3702, SPRI_3719; 2-oxoisovalerate dehydrogenase E1 component: SPRI_0301, SPRI_7052.
- 2-Oxobutanoate <=> (S)-2-Aminobutanoate. (S)-2-Aminobutanoate + 2-Oxoglutarate <=> 2-Oxobutanoate + L-Glutamate (R10991, EC 2.6.1.42). Catalysed by branched-chain amino acid aminotransferase: SPRI_2341, SPRI_6019.
- (S)-3-Methyl-2-oxopentanoic acid => (S)-2-Methylbutanoyl-CoA. (S)-3-Methyl-2-oxopentanoic acid + CoA + NAD+ <=> (S)-2-Methylbutanoyl-CoA + CO2 + NADH + H+ (R03171, EC 1.2.1.25). Catalysed by 2-oxoisovalerate dehydrogenase E1 component subunit alpha: SPRI_0191, SPRI_3704, SPRI_3721, SPRI_7162; 2-oxoisovalerate dehydrogenase E1 component subunit beta: SPRI_0190, SPRI_3703, SPRI_3720, SPRI_7163; dihydrolipoyl dehydrogenase: SPRI_0819, SPRI_1688, SPRI_5319; 2-oxoisovalerate dehydrogenase E2 component (dihydrolipoyl transacylase): SPRI_3702, SPRI_3719; 2-oxoisovalerate dehydrogenase E1 component: SPRI_0301, SPRI_7052.
- Oxaloacetate <=> L-Aspartate. L-Aspartate + 2-Oxoglutarate <=> Oxaloacetate + L-Glutamate (R00355, EC 2.6.1.1). Catalysed by aspartate aminotransferase: SPRI_3209.
- alpha-Isopropylmalate => (2R,3S)-3-Isopropylmalate. (2R,3S)-3-Isopropylmalate <=> alpha-Isopropylmalate (R10170, EC 4.2.1.33). Catalysed by 3-isopropylmalate/(R)-2-methylmalate dehydratase large subunit: SPRI_2306; 3-isopropylmalate/(R)-2-methylmalate dehydratase small subunit: SPRI_2305.
- (2R,3S)-3-Isopropylmalate => 4-Methyl-2-oxopentanoate. (2R,3S)-3-Isopropylmalate + NAD+ <=> 4-Methyl-2-oxopentanoate + CO2 + NADH + H+ (R10052, EC 1.1.1.85). Catalysed by 3-isopropylmalate dehydrogenase: SPRI_0707, SPRI_2342.
- 4-Methyl-2-oxopentanoate <=> L-Leucine. L-Leucine + 2-Oxoglutarate <=> 4-Methyl-2-oxopentanoate + L-Glutamate (R01090, EC 2.6.1.42). Catalysed by branched-chain amino acid aminotransferase: SPRI_2341, SPRI_6019.
- 4-Methyl-2-oxopentanoate => 3-Methylbutanoyl-CoA. 4-Methyl-2-oxopentanoate + CoA + NAD+ <=> 3-Methylbutanoyl-CoA + CO2 + NADH + H+ (R01651, EC 1.2.1.25). Catalysed by 2-oxoisovalerate dehydrogenase E1 component subunit alpha: SPRI_0191, SPRI_3704, SPRI_3721, SPRI_7162; 2-oxoisovalerate dehydrogenase E1 component subunit beta: SPRI_0190, SPRI_3703, SPRI_3720, SPRI_7163; dihydrolipoyl dehydrogenase: SPRI_0819, SPRI_1688, SPRI_5319; 2-oxoisovalerate dehydrogenase E2 component (dihydrolipoyl transacylase): SPRI_3702, SPRI_3719; 2-oxoisovalerate dehydrogenase E1 component: SPRI_0301, SPRI_7052.
- 2-(2'-Methylthio)ethylmalic acid <=> 3-(2'-Methylthio)ethylmalic acid (R08620, EC 4.2.1.170). Catalysed by 3-isopropylmalate/(R)-2-methylmalate dehydratase large subunit: SPRI_2306.
- Links 2-Oxo-5-methylthiopentanoic acid and Homomethionine. 2-Oxo-5-methylthiopentanoic acid + L-Amino acid <=> Homomethionine + 2-Oxo acid (R08622, EC 2.6.1.-). Catalysed by branched-chain amino acid aminotransferase: SPRI_2341, SPRI_6019.
- 2-(3'-Methylthio)propylmalic acid <=> 3-(3'-Methylthio)propylmalic acid (R08624, EC 4.2.1.170). Catalysed by 3-isopropylmalate/(R)-2-methylmalate dehydratase large subunit: SPRI_2306.
- Links 2-Oxo-6-methylthiohexanoic acid and Dihomomethionine. 2-Oxo-6-methylthiohexanoic acid + L-Amino acid <=> Dihomomethionine + 2-Oxo acid (R08626, EC 2.6.1.-). Catalysed by branched-chain amino acid aminotransferase: SPRI_2341, SPRI_6019.
- 2-(4'-Methylthio)butylmalic acid <=> 3-(4'-Methylthio)butylmalic acid (R08628, EC 4.2.1.170). Catalysed by 3-isopropylmalate/(R)-2-methylmalate dehydratase large subunit: SPRI_2306.
- 2-(5'-Methylthio)pentylmalic acid <=> 3-(5'-Methylthio)pentylmalic acid (R08634, EC 4.2.1.170). Catalysed by 3-isopropylmalate/(R)-2-methylmalate dehydratase large subunit: SPRI_2306.
- 2-(6'-Methylthio)hexylmalic acid <=> 3-(6'-Methylthio)hexylmalic acid (R08641, EC 4.2.1.170). Catalysed by 3-isopropylmalate/(R)-2-methylmalate dehydratase large subunit: SPRI_2306.
- 2-(7'-Methylthio)heptylmalic acid <=> 3-(7'-Methylthio)heptylmalic acid (R08645, EC 4.2.1.170). Catalysed by 3-isopropylmalate/(R)-2-methylmalate dehydratase large subunit: SPRI_2306.

Modules complete in this genome
- Valine/isoleucine biosynthesis, pyruvate => valine / 2-oxobutanoate => isoleucine (M00019)
- Ornithine biosynthesis, glutamate => ornithine (M00028)
- Ectoine biosynthesis, aspartate => ectoine (M00033)
- Citrate cycle, first carbon oxidation, oxaloacetate => 2-oxoglutarate (M00010)
- Citrate cycle, second carbon oxidation, 2-oxoglutarate => oxaloacetate (M00011)
- Leucine biosynthesis, 2-oxoisovalerate => 2-oxoisocaproate (M00432)
- Pyruvate oxidation, pyruvate => acetyl-CoA (M00307)
